Published model iIT341: Amino acids and related molecules
Organism: Helicobacter pylori 26695
1 reaction and 1 gene.
The model file names no subsystems; reactions are grouped by the subsystem or pathway that their identifiers have in BiGG, VMH, KEGG or MetaCyc, so a group may be only a fragment of its pathway.

1. phosphoserine phosphatase (D-serine) (PSP_D), EC 3.1.3.3
   H2O + D-O-Phosphoserine → Phosphate + D-Serine  (cytosol)
   Genes: HP0652